A KEGG organism pathway
Organism: Paenarthrobacter sp. YJN-5 (Prokaryotes > Bacteria > Actinomycetota > Paenarthrobacter)
Genes are placed on KEGG's reference pathway by orthology. The organism may not use every step.
Only part of this genome's gene assignments is listed here.

[Reactions]
  Succinate <=> Fumarate. Quinone + Succinate <=> Hydroquinone + Fumarate (R02164, EC 1.3.5.1). Catalysed by succinate dehydrogenase flavoprotein subunit: HMI59_15445; succinate dehydrogenase iron-sulfur subunit: HMI59_15450; succinate dehydrogenase cytochrome b subunit: sdhC (HMI59_15435).
  Acetoacetyl-CoA => Acetyl-CoA. 2 Acetyl-CoA <=> CoA + Acetoacetyl-CoA (R00238, EC 2.3.1.9). Catalysed by acetyl-CoA C-acetyltransferase: HMI59_18965.
  Pyruvate => Phosphoenolpyruvate. ATP + Pyruvate + H2O <=> AMP + Phosphoenolpyruvate + Orthophosphate (R00199, EC 2.7.9.2). Catalysed by pyruvate, water dikinase: ppsA (HMI59_11765), ppsA (HMI59_12330).
  Phosphoenolpyruvate => Oxaloacetate. Orthophosphate + Oxaloacetate <=> H2O + Phosphoenolpyruvate + CO2 (R00345, EC 4.1.1.31). Catalysed by phosphoenolpyruvate carboxylase: ppc (HMI59_17785).
  Pyruvate => Oxaloacetate. ATP + Pyruvate + HCO3- <=> ADP + Orthophosphate + Oxaloacetate (R00344, EC 6.4.1.1). Catalysed by pyruvate carboxylase: HMI59_13475.
  Succinate => Succinyl-CoA. ATP + Succinate + CoA <=> ADP + Orthophosphate + Succinyl-CoA (R00405, EC 6.2.1.5). Catalysed by succinyl-CoA synthetase alpha subunit: sucD (HMI59_16480); succinyl-CoA synthetase beta subunit: sucC (HMI59_16485).
  Isocitrate => cis-Aconitate. Isocitrate <=> cis-Aconitate + H2O (R01900, EC 4.2.1.3). Catalysed by aconitate hydratase A / 2-methylisocitrate dehydratase: acnA (HMI59_13020).
  cis-Aconitate => Citrate. Citrate <=> cis-Aconitate + H2O (R01325, EC 4.2.1.3). Catalysed by aconitate hydratase A / 2-methylisocitrate dehydratase: acnA.
  Acetyl-CoA <=> Acetyl phosphate. Acetyl-CoA + Orthophosphate <=> CoA + Acetyl phosphate (R00230, EC 2.3.1.8). Catalysed by phosphate acetyltransferase: pta (HMI59_12175).

The pathway described above: Carbon fixation pathways in prokaryotes - Paenarthrobacter sp. YJN-5
KEGG pathway payj00720
Class: Metabolism > Energy metabolism

[Modules complete in this genome]
  Phosphate acetyltransferase-acetate kinase pathway, acetyl-CoA => acetate (M00579)
